Organism: Bos taurus
Category: Metabolic

Description
A triglyceride (TG, triacylglycerol, TAG, or triacylglyceride) is an ester derived from glycerol and three fatty acids. Triglycerides are the main constituents of body fat in humans and other animals, as well as vegetable fat. They are also present in the blood to enable the bidirectional transference of adipose fat and blood glucose from the liver, and are a major component of human skin oils (Wikipedia). De novo biosynthesis of triglycerides is also known as the phosphatidic acid pathway, and it is mainly associated with the liver and adipose tissue. All membrane-localized enzymes are coloured dark green in the image. First, dihydroxyacetone phosphate (or glycerone phosphate) from glycolysis is used by the cytosolic enzyme glycerol-3-phosphate dehydrogenase [NAD(+)] to synthesize sn-glycerol 3-phosphate. Second, the mitochondrial outer membrane enzyme glycerol-3-phosphate acyltransferase esterifies an acyl-group to the sn-1 position of sn-glycerol 3-phosphate to form 1-acyl-sn-glycerol 3-phosphate (lysophosphatidic acid or LPA). The next three steps are localized to the endoplasmic reticulum membrane. The enzyme 1-acyl-sn-glycerol-3-phosphate acyltransferase converts LPA into phosphatidic acid (1,2-diacyl-sn-glycerol 3-phosphate) by esterifying an acyl-group to the sn-2 position of the glycerol backbone. Next, magnesium-dependent phosphatidate phosphatase catalyzes the conversion of phosphatidic acid into diacylglycerol. Last, the enzyme diacylglycerol O-acyltransferase synthesizes triacylglycerol from diacylglycerol and a fatty acyl-CoA.

Steps
1. NADH + Dihydroxyacetone phosphate + Hydrogen Ion => NAD + Glycerol 3-phosphate; catalysed by Glycerol-3-phosphate dehydrogenase [NAD(+)], cytoplasmic (GPD1)
2. Eicosapentaenoyl-CoA + Glycerol 3-phosphate => Coenzyme A + LPA(20:5(5Z,8Z,11Z,14Z,17Z)/0:0); catalysed by Dihydroxyacetone phosphate acyltransferase (GNPAT)
3. Transport: LPA(20:5(5Z,8Z,11Z,14Z,17Z)/0:0) [Mitochondrial Outer Membrane] => LPA(20:5(5Z,8Z,11Z,14Z,17Z)/0:0) [Endoplasmic Reticulum Membrane]
4. Docosanoyl-CoA + LPA(20:5(5Z,8Z,11Z,14Z,17Z)/0:0) => Coenzyme A + PA(20:5(5Z,8Z,11Z,14Z,17Z)/22:0); catalysed by 1-acyl-sn-glycerol-3-phosphate acyltransferase alpha (AGPAT1)
5. Water + PA(20:5(5Z,8Z,11Z,14Z,17Z)/22:0) => DG(20:5(5Z,8Z,11Z,14Z,17Z)/22:0/0:0) + Phosphate; catalysed by Lipin 1 (LPIN1)
6. DG(20:5(5Z,8Z,11Z,14Z,17Z)/22:0/0:0) + Nervonoyl-CoA => Coenzyme A + TG(20:5(5Z,8Z,11Z,14Z,17Z)/22:0/24:1(15Z)); catalysed by Diacylglycerol O-acyltransferase 1 (DGAT1)

Linked pathways
Glycolysis via Dihydroxyacetone phosphate

Proteins
Glycerol-3-phosphate dehydrogenase [NAD(+)], cytoplasmic (GPD1, Q5EA88); Dihydroxyacetone phosphate acyltransferase (GNPAT, A4IF87); Lipin 1 (LPIN1, E1BPE8); Diacylglycerol O-acyltransferase 1 (DGAT1, Q8MK44); 1-acyl-sn-glycerol-3-phosphate acyltransferase alpha (AGPAT1, Q95JH2)

Metabolites
Coenzyme A; DG(20:5(5Z,8Z,11Z,14Z,17Z)/22:0/0:0); Dihydroxyacetone phosphate; Docosanoyl-CoA; Eicosapentaenoyl-CoA; Glycerol 3-phosphate; Hydrogen Ion; LPA(20:5(5Z,8Z,11Z,14Z,17Z)/0:0); NAD; NADH; Nervonoyl-CoA; PA(20:5(5Z,8Z,11Z,14Z,17Z)/22:0); Phosphate; TG(20:5(5Z,8Z,11Z,14Z,17Z)/22:0/24:1(15Z)); Water

Pathway: De Novo Triacylglycerol Biosynthesis TG(20:5(5Z,8Z,11Z,14Z,17Z)/22:0/24:1(15Z)) (SMP0076949, PW077965)